flavin biosynthesis II (archaea) in Lactobacillus ultunensis DSM 16047
Subsystem of Generated by homology with MetaCyc database (JunGeng/Microbiota-D3), a genome-scale metabolic model of Lactobacillus ultunensis DSM 16047. It holds 5 reactions and 9 genes.

1. FAD synthetase;FMN adenylyltransferase, EC 2.7.7.2
   ATP + FMN + H+ => FAD + diphosphate  (system)
   Genes: WP_007126309.1
   Rhea 17238; KEGG R00161

2. 3,4-dihydroxy-2-butanone-4-phosphate synthase;3,4-dihydroxy-2-butanone 4-phosphate synthase;3,4 dihydroxy-2-butanone-4-phosphate synthase, EC 4.1.99.12
   D-ribulose 5-phosphate => 1-deoxy-L-glycero-tetrulose 4-phosphate + formate + H+  (system)
   Genes: WP_007125662.1
   Rhea 18458; KEGG R07281

3. 6,7-dimethyl-8-ribityllumazine synthase, EC 2.5.1.78
   5-amino-6-(D-ribitylamino)uracil + 1-deoxy-L-glycero-tetrulose 4-phosphate => 6,7-dimethyl-8-(1-D-ribityl)lumazine + H+ + phosphate + 2 H2O  (system)
   Genes: WP_007125661.1
   Rhea 26152; KEGG R04457

4. riboflavine synthetase;riboflavin synthase;riboflaving synthase, EC 2.5.1.9
   2 6,7-dimethyl-8-(1-D-ribityl)lumazine + H+ => 5-amino-6-(D-ribitylamino)uracil + riboflavin  (system)
   Genes: WP_007125663.1
   Rhea 20773; KEGG R00066

5. 5-amino-6-(5-phospho-D-ribitylamino)uracil phosphatase, EC 3.1.3.104
   5-amino-6-(5-phospho-D-ribitylamino)uracil + H2O => 5-amino-6-(D-ribitylamino)uracil + phosphate  (system)
   Genes: WP_007125149.1 or WP_007125265.1 or WP_007125333.1 or WP_007125796.1 or WP_007126765.1
   Rhea 25198; KEGG R07280

Genes: WP_007126309.1, WP_007125662.1, WP_007125149.1, WP_007125265.1, WP_007125333.1, WP_007125796.1, WP_007126765.1, WP_007125663.1, WP_007125661.1